Glycolysis / Gluconeogenesis in an organism or community that the file does not name
Subsystem of 1056_or_mb1_mdr_rdr_dp_mb2_lib_bz_fix (JorgeAEP/JorgeEspejel_MasterThesis), a genome-scale metabolic model of an organism or community that the file does not name. It holds 24 reactions and 33 genes.
The model file names no subsystems; reactions are grouped by the subsystem or pathway that their identifiers have in BiGG, VMH, KEGG or MetaCyc, so a group may be only a fragment of its pathway.

- H2O + Salicin 6-phosphate <-> 2-(Hydroxymethyl)phenol + D-Glucose 6-phosphate in the cytosol. 6-phospho-beta-glucosidase (EC 3.2.1.86), no gene assigned.
- D-Glucose 6-phosphate <-> D-Fructose 6-phosphate in the cytosol. Glucose-6-phosphate isomerase (EC 5.3.1.9), encoded by LGNGDG_01036.
- Beta D glucose 6 phosphate <-> D-Fructose 6-phosphate in the cytosol. Glucose 6 phosphate isomerase (EC 5.3.1.9), encoded by LGNGDG_01036.
- ATP + D-Fructose 6-phosphate -> ADP + D-Fructose 1,6-bisphosphate + H+ in the cytosol. Phosphofructokinase (EC 2.7.1.11), encoded by LGNGDG_02249.
- D-Fructose 1,6-bisphosphate <-> Dihydroxyacetone phosphate + Glyceraldehyde 3-phosphate in the cytosol. Fructose-bisphosphate aldolase (EC 4.1.2.13), encoded by LGNGDG_02135 or LGNGDG_02182 or LGNGDG_02812.
- Dihydroxyacetone phosphate <-> Glyceraldehyde 3-phosphate in the cytosol. Triose-phosphate isomerase (EC 5.3.1.1), encoded by LGNGDG_00598.
- Glyceraldehyde 3-phosphate + Nicotinamide adenine dinucleotide + Phosphate <-> 3-Phospho-D-glyceroyl phosphate + H+ + Nicotinamide adenine dinucleotide - reduced in the cytosol. Glyceraldehyde-3-phosphate dehydrogenase (EC 1.2.1.12, 1.2.1.59), encoded by LGNGDG_01999.
- 3-Phospho-D-glyceroyl phosphate + H+ + Nicotinamide adenine dinucleotide phosphate - reduced -> Glyceraldehyde 3-phosphate + Nicotinamide adenine dinucleotide phosphate + Phosphate in the cytosol. Glyceraldehyde-3-phosphate dehydrogenase (NAD(P)+) (phosphorylating) (EC 1.2.1.13, 1.2.1.59), encoded by LGNGDG_02333.
- Glyceraldehyde 3-phosphate + H2O + Nicotinamide adenine dinucleotide phosphate -> 3-Phospho-D-glycerate + 2 H+ + Nicotinamide adenine dinucleotide phosphate - reduced in the cytosol. GD3P2, encoded by LGNGDG_02333.
- 3-Phospho-D-glycerate + ATP <-> 3-Phospho-D-glyceroyl phosphate + ADP in the cytosol. Phosphoglycerate kinase (EC 2.7.2.3), encoded by LGNGDG_02133.
- D-Glycerate 2-phosphate <-> 3-Phospho-D-glycerate in the cytosol. Phosphoglycerate mutase (EC 5.4.2.1, 5.4.2.11, 5.4.2.12), encoded by LGNGDG_00056 or LGNGDG_02446 or LGNGDG_02722 or LGNGDG_03351.
- D-Fructose 1,6-bisphosphate + H2O -> D-Fructose 6-phosphate + Phosphate in the cytosol. Fructose-bisphosphatase (EC 3.1.3.11), encoded by LGNGDG_03551.
- D-Glycerate 2-phosphate <-> H2O + Phosphoenolpyruvate in the cytosol. Enolase (EC 4.2.1.11), encoded by LGNGDG_00718.
- ADP + H+ + Phosphoenolpyruvate -> ATP + Pyruvate in the cytosol. Pyruvate kinase (EC 2.7.1.40), encoded by LGNGDG_02134 or LGNGDG_03196.
- L-Lactate + Nicotinamide adenine dinucleotide <-> H+ + Nicotinamide adenine dinucleotide - reduced + Pyruvate in the cytosol. L-lactate dehydrogenase (EC 1.1.1.27), encoded by LGNGDG_03131.
- Coenzyme A + Nicotinamide adenine dinucleotide + Pyruvate -> Acetyl-CoA + CO2 + Nicotinamide adenine dinucleotide - reduced in the cytosol. Pyruvate dehydrogenase (EC 1.2.1.51, 1.2.4.1, 1.8.1.4, 2.3.1.12), encoded by LGNGDG_01518 or (LGNGDG_03979 and LGNGDG_03990) or (LGNGDG_03979 and LGNGDG_03980 and LGNGDG_03982).
- ATP + H2O + Pyruvate -> AMP + 2 H+ + Phosphoenolpyruvate + Phosphate in the cytosol. Phosphoenolpyruvate synthase (EC 2.7.9.2), encoded by LGNGDG_00484.
- D-Glucose 1-phosphate + H2O -> D-Glucose + Phosphate in the cytosol. Glucose-1-phosphatase (EC 3.1.3.10), encoded by LGNGDG_01709.
- D-Glucose (glc__bD_c) <-> D-Glucose (glc__D_c) in the cytosol. Aldose 1-epimerase (glucose), encoded by LGNGDG_01083.
- ATP + D-Glucose -> ADP + D-Glucose 6-phosphate + H+ in the cytosol. Hexokinase (D-glucose:ATP) (EC 2.7.1.1, 2.7.1.2), encoded by LGNGDG_00548 or LGNGDG_01644 or LGNGDG_02739.
- ATP + D-Glucose 1-phosphate + H+ -> ADPglucose + Diphosphate in the cytosol. Glucose-1-phosphate adenylyltransferase (EC 2.7.7.27), encoded by LGNGDG_02234.
- GTP + Oxaloacetate -> CO2 + GDP + Phosphoenolpyruvate in the cytosol. Phosphoenolpyruvate carboxykinase (GTP) (EC 4.1.1.32), encoded by LGNGDG_01854.
- Glycogen -> Branching glycogen in the cytosol. 1,4-alpha-glucan branching enzyme (glycogen -> bglycogen) (EC 2.4.1.18), encoded by LGNGDG_02236.
- Branching glycogen -> Glycogen in the cytosol. Glycogen debranching enzyme (bglycogen -> glycogen) (EC 2.4.1.18), encoded by LGNGDG_02235.